# Metabolic pathways - Anaerosinus gibii (part 5 of 5)
KEGG pathway sgbi01100
Organism: Anaerosinus gibii (Prokaryotes > Bacteria > other Bacillota > Anaerosinus)
The steps and any description are KEGG's general ones. This genome's genes are matched to them by orthology.
Only part of this genome's gene assignments is listed here.

Further reactions
UMP <=> Uracil. UMP + Diphosphate <=> Uracil + 5-Phospho-alpha-D-ribose 1-diphosphate (R00966, EC 2.4.2.9). Catalysed by uracil phosphoribosyltransferase: upp (P3F81_01145); pyrimidine operon attenuation protein / uracil phosphoribosyltransferase: pyrR (P3F81_05890).
UMP <=> Uridine. UTP + Uridine <=> UDP + UMP (R00967). Catalysed by uridine kinase: P3F81_07140.
UMP <=> Uridine. GTP + Uridine <=> GDP + UMP (R00968, EC 2.7.1.48). Catalysed by uridine kinase: P3F81_07140.
UMP <=> Uridine. ITP + Uridine <=> IDP + UMP (R00970). Catalysed by uridine kinase: P3F81_07140.
UMP <=> Uridine. dGTP + Uridine <=> dGDP + UMP (R01880). Catalysed by uridine kinase: P3F81_07140.
UMP <=> Uridine. dTTP + Uridine <=> dTDP + UMP (R02097). Catalysed by uridine kinase: P3F81_07140.
UMP <=> Uridine. dCTP + Uridine <=> dCDP + UMP (R02327). Catalysed by uridine kinase: P3F81_07140.
UMP <=> Uridine. dUTP + Uridine <=> dUDP + UMP (R02332). Catalysed by uridine kinase: P3F81_07140.
Thiamin diphosphate <=> Thiamin monophosphate. Thiamin diphosphate + H2O <=> Thiamin monophosphate + Orthophosphate (R00615, EC 3.6.1.-). Catalysed by ribosome biogenesis GTPase / thiamine phosphate phosphatase: rsgA.
Thiamin diphosphate <=> Thiamin triphosphate. Thiamin diphosphate + ADP <=> Thiamin triphosphate + AMP (R11319, EC 2.7.4.3). Catalysed by adenylate kinase: P3F81_09215.
Phosphatidyl-myo-inositol monomannoside <=> Triacylated phosphatidyl-myo-inositol monomannoside. Acyl-CoA + Phosphatidyl-myo-inositol monomannoside <=> CoA + Triacylated phosphatidyl-myo-inositol monomannoside (R12039, EC 2.3.1.265). Catalysed by phosphatidylinositol dimannoside acyltransferase: P3F81_01605.
Phosphatidyl-myo-inositol dimannoside <=> Triacylated phosphatidyl-myo-inositol dimannoside. Acyl-CoA + Phosphatidyl-myo-inositol dimannoside <=> CoA + Triacylated phosphatidyl-myo-inositol dimannoside (R12042, EC 2.3.1.265). Catalysed by phosphatidylinositol dimannoside acyltransferase: P3F81_01605.
Menaquinone <=> Menaquinol. Menaquinone + H+ + NADH <=> Menaquinol + NAD+ (R02964, EC 1.6.5.2). Catalysed by NAD(P)H dehydrogenase (quinone): P3F81_07300.
Links Ubiquinol and Ubiquinone. 2 Ubiquinol + Oxygen + 4 H+ <=> 2 Ubiquinone + 2 H2O + 4 H+ (R11325, EC 7.1.1.7). Catalysed by cytochrome bd ubiquinol oxidase subunit I: P3F81_00625; cytochrome bd ubiquinol oxidase subunit II: cydB (P3F81_00630).
meso-2,6-Diaminoheptanedioate <=> UDP-N-acetylmuramoyl-L-alanyl-gamma-D-glutamyl-meso-2,6-diaminopimelate. ATP + UDP-N-acetylmuramoyl-L-alanyl-D-glutamate + meso-2,6-Diaminoheptanedioate <=> ADP + Orthophosphate + UDP-N-acetylmuramoyl-L-alanyl-gamma-D-glutamyl-meso-2,6-diaminopimelate (R02788, EC 6.3.2.13). Catalysed by UDP-N-acetylmuramoyl-L-alanyl-D-glutamate--2,6-diaminopimelate ligase: P3F81_05040.
UDP-N-acetylmuramoyl-L-alanyl-gamma-D-glutamyl-meso-2,6-diaminopimelate <=> UDP-N-acetylmuramoyl-L-alanyl-D-glutamyl-6-carboxy-L-lysyl-D-alanyl-D-alanine. ATP + UDP-N-acetylmuramoyl-L-alanyl-gamma-D-glutamyl-meso-2,6-diaminopimelate + D-Alanyl-D-alanine <=> ADP + Orthophosphate + UDP-N-acetylmuramoyl-L-alanyl-D-glutamyl-6-carboxy-L-lysyl-D-alanyl-D-alanine (R04617, EC 6.3.2.10). Catalysed by UDP-N-acetylmuramoyl-tripeptide--D-alanyl-D-alanine ligase: P3F81_05045.
UDP-N-acetylmuramoyl-L-alanyl-D-glutamyl-6-carboxy-L-lysyl-D-alanyl-D-alanine <=> Undecaprenyl-diphospho-N-acetylmuramoyl-L-alanyl-D-glutamyl-meso-2,6-diaminopimeloyl-D-alanyl-D-alanine. UDP-N-acetylmuramoyl-L-alanyl-D-glutamyl-6-carboxy-L-lysyl-D-alanyl-D-alanine + di-trans,poly-cis-Undecaprenyl phosphate <=> UMP + Undecaprenyl-diphospho-N-acetylmuramoyl-L-alanyl-D-glutamyl-meso-2,6-diaminopimeloyl-D-alanyl-D-alanine (R05630, EC 2.7.8.13). Catalysed by phospho-N-acetylmuramoyl-pentapeptide-transferase: mraY (P3F81_05050).
Undecaprenyl-diphospho-N-acetylmuramoyl-L-alanyl-D-glutamyl-meso-2,6-diaminopimeloyl-D-alanyl-D-alanine <=> Undecaprenyl-diphospho-N-acetylmuramoyl-(N-acetylglucosamine)-L-alanyl-D-glutamyl-meso-2,6-diaminopimeloyl-D-alanyl-D-alanine. Undecaprenyl-diphospho-N-acetylmuramoyl-L-alanyl-D-glutamyl-meso-2,6-diaminopimeloyl-D-alanyl-D-alanine + UDP-N-acetyl-alpha-D-glucosamine <=> Undecaprenyl-diphospho-N-acetylmuramoyl-(N-acetylglucosamine)-L-alanyl-D-glutamyl-meso-2,6-diaminopimeloyl-D-alanyl-D-alanine + UDP (R05032, EC 2.4.1.227). Catalysed by UDP-N-acetylglucosamine--N-acetylmuramyl-(pentapeptide) pyrophosphoryl-undecaprenol N-acetylglucosamine transferase: murG (P3F81_05065).
D-Glucuronolactone <=> D-Glucarate. D-Glucuronolactone + NAD+ + 2 H2O <=> D-Glucarate + NADH + H+ (R02957, EC 1.2.1.3). Catalysed by aldehyde dehydrogenase (NAD+): P3F81_04245.
Indole-3-acetaldehyde <=> Indole-3-acetate. Indole-3-acetaldehyde + NAD+ + H2O <=> Indole-3-acetate + NADH + H+ (R02678, EC 1.2.1.3). Catalysed by aldehyde dehydrogenase (NAD+): P3F81_04245.
Nicotinate D-ribonucleotide <=> Nicotinate. Nicotinate D-ribonucleotide + Diphosphate + ADP + Orthophosphate <=> Nicotinate + 5-Phospho-alpha-D-ribose 1-diphosphate + ATP + H2O + H+ (R01724, EC 6.3.4.21). Catalysed by nicotinate phosphoribosyltransferase: P3F81_04480.
NAD+ <=> NADP+. ATP + NAD+ <=> ADP + NADP+ (R00104, EC 2.7.1.23). Catalysed by NAD+ kinase: P3F81_06970.
dGDP <=> dGTP. dGTP + Pyruvate <=> dGDP + Phosphoenolpyruvate (R01858, EC 2.7.1.40). Catalysed by pyruvate kinase: pyk.
dGDP <=> dGMP. ATP + dGMP <=> ADP + dGDP (R02090, EC 2.7.4.8). Catalysed by guanylate kinase: P3F81_00050, gmk.
dCDP <=> dCMP. ATP + dCMP <=> ADP + dCDP (R01665, EC 2.7.4.25). Catalysed by CMP/dCMP kinase: cmk.
L-Alanine <=> D-Alanine (R00401, EC 5.1.1.1). Catalysed by alanine racemase: alr (P3F81_11720).
Formate <=> CO2. Formate + NAD+ <=> H+ + CO2 + NADH (R00519, EC 1.17.1.9). Catalysed by formate dehydrogenase iron-sulfur subunit: P3F81_02605.
L-Arginine <=> D-Arginine (R00567, EC 5.1.1.10). Catalysed by amino-acid racemase: P3F81_02190.
D-Arginine <=> 5-Guanidino-2-oxopentanoate. D-Arginine + 2-Oxo acid <=> 5-Guanidino-2-oxopentanoate + D-Amino acid (R02924, EC 2.6.1.21). Catalysed by D-alanine transaminase: dat.
Indole <=> L-Tryptophan. L-Serine + Indole <=> L-Tryptophan + H2O (R00674, EC 4.2.1.20). Catalysed by tryptophan synthase alpha chain: trpA; tryptophan synthase beta chain: trpB.
Pyridoxamine phosphate <=> Pyridoxamine. ATP + Pyridoxamine <=> ADP + Pyridoxamine phosphate (R02493, EC 2.7.1.35). Catalysed by pyridoxine kinase: P3F81_01280.
O-Phospho-L-serine <=> L-Cysteine. O-Phospho-L-serine + Hydrogen sulfide <=> L-Cysteine + Orthophosphate (R07274, EC 2.5.1.47). Catalysed by cysteine synthase: cysK.
Thymine <=> Thymidine. Thymidine + Orthophosphate <=> Thymine + 2-Deoxy-D-ribose 1-phosphate (R01570, EC 2.4.2.2). Catalysed by pyrimidine-nucleoside phosphorylase: P3F81_12015; purine/pyrimidine-nucleoside phosphorylase: P3F81_00615.
7,8-Diaminononanoate <=> 8-Amino-7-(carboxyamino)nonanoate. 7,8-Diaminononanoate + CO2 <=> 8-Amino-7-(carboxyamino)nonanoate (R12933, EC 6.3.3.3). Catalysed by dethiobiotin synthetase: bioD.
Biotin <=> Biotinyl-5'-AMP. ATP + Biotin <=> Diphosphate + Biotinyl-5'-AMP (R01074, EC 6.3.4.15). Catalysed by BirA family transcriptional regulator, biotin operon repressor / biotin---[acetyl-CoA-carboxylase] ligase: P3F81_08655.
Biotinyl-5'-AMP <=> Holo-[carboxylase]. Biotinyl-5'-AMP + Apo-[carboxylase] <=> AMP + Holo-[carboxylase] (R05145, EC 6.3.4.15). Catalysed by BirA family transcriptional regulator, biotin operon repressor / biotin---[acetyl-CoA-carboxylase] ligase: P3F81_08655.
HCO3- <=> CO2. HCO3- + H+ <=> CO2 + H2O (R10092, EC 4.2.1.1). Catalysed by carbonic anhydrase: P3F81_09645; carbonic anhydrase: P3F81_06700.
S-Adenosyl-L-homocysteine <=> S-Inosyl-L-homocysteine. S-Adenosyl-L-homocysteine + H2O <=> S-Inosyl-L-homocysteine + Ammonia (R00193, EC 3.5.4.28). Catalysed by 5-methylthioadenosine/S-adenosylhomocysteine deaminase: P3F81_05765.
Reduced FMN <=> Prenylated FMNH2. Dimethylallyl phosphate + Reduced FMN <=> Prenylated FMNH2 + Orthophosphate (R11225, EC 2.5.1.129). Catalysed by flavin prenyltransferase: P3F81_05915.
D-Tagatose 6-phosphate <=> D-Tagatose 1,6-bisphosphate. D-Tagatose 6-phosphate + ATP <=> D-Tagatose 1,6-bisphosphate + ADP (R03236, EC 2.7.1.11). Catalysed by 6-phosphofructokinase 1: pfkA; ATP-dependent phosphofructokinase / diphosphate-dependent phosphofructokinase: pfp.
D-Tagatose 6-phosphate <=> D-Tagatose 1,6-bisphosphate. CTP + D-Tagatose 6-phosphate <=> CDP + D-Tagatose 1,6-bisphosphate (R03237, EC 2.7.1.11). Catalysed by 6-phosphofructokinase 1: pfkA.
D-Tagatose 6-phosphate <=> D-Tagatose 1,6-bisphosphate. UTP + D-Tagatose 6-phosphate <=> UDP + D-Tagatose 1,6-bisphosphate (R03238, EC 2.7.1.11). Catalysed by 6-phosphofructokinase 1: pfkA.
D-Tagatose 6-phosphate <=> D-Tagatose 1,6-bisphosphate. ITP + D-Tagatose 6-phosphate <=> IDP + D-Tagatose 1,6-bisphosphate (R03239, EC 2.7.1.11). Catalysed by 6-phosphofructokinase 1: pfkA.
Glycerone <=> Glycerone phosphate. Phosphoenolpyruvate + Glycerone <=> Pyruvate + Glycerone phosphate (R01012, EC 2.7.1.121). Catalysed by phosphoenolpyruvate---glycerone phosphotransferase subunit DhaK: dhaK (P3F81_11950); phosphoenolpyruvate---glycerone phosphotransferase subunit DhaL: dhaL (P3F81_10600), dhaL (P3F81_11945); phosphoenolpyruvate---glycerone phosphotransferase subunit DhaM: dhaM (P3F81_11940).
4-Aminobutyraldehyde <=> 4-Aminobutanoate. 4-Aminobutyraldehyde + NADP+ + H2O <=> 4-Aminobutanoate + NADPH + H+ (R01986, EC 1.2.1.3). Catalysed by aldehyde dehydrogenase (NAD+): P3F81_04245.
4-Aminobutyraldehyde <=> 4-Aminobutanoate. 4-Aminobutyraldehyde + NAD+ + H2O <=> 4-Aminobutanoate + NADH + H+ (R02549, EC 1.2.1.3). Catalysed by aldehyde dehydrogenase (NAD+): P3F81_04245.
Putrescine <=> 4-Aminobutyraldehyde. Putrescine + 2-Oxoglutarate <=> 4-Aminobutyraldehyde + L-Glutamate (R01155, EC 2.6.1.82). Catalysed by putrescine aminotransferase: P3F81_06710.
3,4-Dihydroxymandelaldehyde <=> 3,4-Dihydroxyphenylethyleneglycol. 3,4-Dihydroxyphenylethyleneglycol + NAD+ <=> 3,4-Dihydroxymandelaldehyde + NADH + H+ (R04880, EC 1.1.1.1). Catalysed by alcohol dehydrogenase: P3F81_11700.
3'-Phosphoadenylyl sulfate <=> Adenylyl sulfate. 3'-Phosphoadenylyl sulfate + H2O <=> Adenylyl sulfate + Orthophosphate (R00508, EC 3.1.3.7). Catalysed by bifunctional oligoribonuclease and PAP phosphatase NrnA: P3F81_06260.
Galactitol <=> Galactitol 1-phosphate. Galactitol + Protein N(pi)-phospho-L-histidine <=> Galactitol 1-phosphate + Protein histidine (R05570, EC 2.7.1.200). Catalysed by galactitol PTS system EIIA component: P3F81_10625; galactitol PTS system EIIB component: P3F81_10620.
sn-Glycerol 3-phosphate <=> Glycerol. ATP + Glycerol <=> ADP + sn-Glycerol 3-phosphate (R00847, EC 2.7.1.30). Catalysed by glycerol kinase: glpK (P3F81_00070), glpK (P3F81_03730).
sn-Glycerol 3-phosphate <=> Glycerone phosphate. sn-Glycerol 3-phosphate + FAD <=> Glycerone phosphate + FADH2 (R00848, EC 1.1.5.3). Catalysed by glycerol-3-phosphate dehydrogenase: glpA (P3F81_10480), P3F81_12260; glycerol-3-phosphate dehydrogenase subunit B: glpB (P3F81_10475).
sn-Glycerol 3-phosphate <=> 1-Acyl-sn-glycerol 3-phosphate. Acyl phosphate + sn-Glycerol 3-phosphate <=> 1-Acyl-sn-glycerol 3-phosphate + Orthophosphate (R12241, EC 2.3.1.275). Catalysed by acyl phosphate:glycerol-3-phosphate acyltransferase: plsY (P3F81_06745).
1,2-Diacyl-sn-glycerol <=> 3-D-Glucosyl-1,2-diacylglycerol. UDP-glucose + 1,2-Diacyl-sn-glycerol <=> UDP + 3-D-Glucosyl-1,2-diacylglycerol (R02689, EC 2.4.1.315). Catalysed by processive 1,2-diacylglycerol beta-glucosyltransferase: P3F81_03230, P3F81_04500.
3-D-Glucosyl-1,2-diacylglycerol <=> Diglucosyldiacylglycerol. 3-D-Glucosyl-1,2-diacylglycerol + UDP-glucose <=> Diglucosyldiacylglycerol + UDP (R04377, EC 2.4.1.315). Catalysed by processive 1,2-diacylglycerol beta-glucosyltransferase: P3F81_03230, P3F81_04500.
Phosphatidylglycerophosphate <=> Phosphatidylglycerol. Phosphatidylglycerophosphate + H2O <=> Phosphatidylglycerol + Orthophosphate (R02029, EC 3.1.3.27). Catalysed by phosphatidylglycerophosphatase: P3F81_05925.
Cardiolipin <=> Phosphatidylglycerol. 2 Phosphatidylglycerol <=> Cardiolipin + Glycerol (R07390, EC 2.7.8.-). Catalysed by cardiolipin synthase A/B: cls (P3F81_10030).
D-Glucose 6-phosphate <=> D-Glucose. ATP + D-Glucose <=> ADP + D-Glucose 6-phosphate (R00299, EC 2.7.1.1). Catalysed by hexokinase: P3F81_02640.
D-Glucose 6-phosphate <=> D-Fructose 6-phosphate (R00771, EC 5.3.1.9). Catalysed by glucose-6-phosphate isomerase: P3F81_01910.
D-Ornithine <=> 5-Amino-2-oxopentanoic acid. D-Ornithine + 2-Oxo acid <=> 5-Amino-2-oxopentanoic acid + D-Amino acid (R02459, EC 2.6.1.21). Catalysed by D-alanine transaminase: dat.
Cys-Gly <=> Glycine + L-Cysteine. Cys-Gly + H2O <=> L-Cysteine + Glycine (R00899, EC 3.4.13.-). Catalysed by dipeptidase D: pepD (P3F81_04930).
R-S-Cysteinylglycine <=> S-Substituted L-cysteine. R-S-Cysteinylglycine + H2O <=> S-Substituted L-cysteine + Glycine (R04951, EC 3.4.13.-). Catalysed by dipeptidase D: pepD.
L-Fuculose 1-phosphate <=> Glycerone phosphate. L-Fuculose 1-phosphate <=> Glycerone phosphate + (S)-Lactaldehyde (R02262, EC 4.1.2.17). Catalysed by L-fuculose-phosphate aldolase: P3F81_01240, P3F81_10610.
Nitroalkane <=> Nitrite. Ethylnitronate + Oxygen + Reduced FMN <=> Acetaldehyde + Nitrite + FMN + H2O (R00025, EC 1.13.12.16). Catalysed by nitronate monooxygenase: P3F81_06600.
L-Asparagine <=> L-Aspartate. L-Asparagine + H2O <=> L-Aspartate + Ammonia (R00485, EC 3.5.1.1). Catalysed by L-asparaginase: P3F81_09055.
L-Asparagine <=> L-Aspartate. ATP + L-Aspartate + L-Glutamine + H2O <=> AMP + Diphosphate + L-Asparagine + L-Glutamate (R00578, EC 6.3.5.4). Catalysed by asparagine synthase (glutamine-hydrolysing): asnB (P3F81_08275).
ITP <=> IMP. ITP + H2O <=> IMP + Diphosphate (R00720, EC 3.6.1.66). Catalysed by XTP/dITP diphosphohydrolase: P3F81_08885.
ITP <=> IDP. ATP + IDP <=> ADP + ITP (R00722, EC 2.7.4.6). Catalysed by nucleoside-diphosphate kinase: ndk.
Ethanol <=> Acetaldehyde. Ethanol + NAD+ <=> Acetaldehyde + NADH + H+ (R00754, EC 1.1.1.1). Catalysed by alcohol dehydrogenase: P3F81_11700.
D-Ribose <=> D-Ribose 5-phosphate. ATP + D-Ribose <=> ADP + D-Ribose 5-phosphate (R01051, EC 2.7.1.15). Catalysed by ribokinase: rbsK (P3F81_10685).
ADP-ribose <=> D-Ribose 5-phosphate. ADP-ribose + H2O <=> AMP + D-Ribose 5-phosphate (R01054, EC 3.6.1.13, 3.6.1.-). Catalysed by ADP-ribose diphosphatase: P3F81_06940.
O-Acetyl-L-homoserine <=> L-Homocysteine. O-Acetyl-L-homoserine + Hydrogen sulfide <=> L-Homocysteine + Acetate (R01287, EC 2.5.1.49). Catalysed by O-acetylhomoserine (thiol)-lyase: P3F81_01325, P3F81_07205.
2-Oxosuccinamate <=> Oxaloacetate. 2-Oxosuccinamate + H2O <=> Oxaloacetate + Ammonia (R00348, EC 3.5.1.3). Catalysed by omega-amidase: P3F81_12595.
Cob(I)alamin <=> Cobamide coenzyme. ATP + Cob(I)alamin <=> Triphosphate + Cobamide coenzyme (R01492, EC 2.5.1.17). Catalysed by cob(I)alamin adenosyltransferase: P3F81_06690; cob(I)alamin adenosyltransferase: P3F81_02135, cobO.
(R)-S-Lactoylglutathione <=> (R)-Lactate. (R)-S-Lactoylglutathione + H2O <=> Glutathione + (R)-Lactate (R01736, EC 3.1.2.6). Catalysed by hydroxyacylglutathione hydrolase: P3F81_05675.
O-Acetyl-L-homoserine <=> L-Homoserine. Acetyl-CoA + L-Homoserine <=> CoA + O-Acetyl-L-homoserine (R01776, EC 2.3.1.31). Catalysed by homoserine O-succinyltransferase/O-acetyltransferase: metA.
D-Glucosamine <=> D-Glucosamine 6-phosphate. ATP + D-Glucosamine <=> ADP + D-Glucosamine 6-phosphate (R01961, EC 2.7.1.1). Catalysed by hexokinase: P3F81_02640.
O-Acetyl-L-homoserine <=> L-Homocysteine. O-Acetyl-L-homoserine + Thiosulfate + Thioredoxin + H+ <=> L-Homocysteine + Sulfite + Thioredoxin disulfide + Acetate (R02026). Catalysed by O-acetylhomoserine (thiol)-lyase: P3F81_01325, P3F81_07205.
Imidazole-4-acetaldehyde <=> Imidazole-4-acetate. Imidazole-4-acetaldehyde + NAD+ + H2O <=> Imidazole-4-acetate + NADH + H+ (R04065, EC 1.2.1.3). Catalysed by aldehyde dehydrogenase (NAD+): P3F81_04245.
Nicotinamide D-ribonucleotide <=> NAD+. ATP + Nicotinamide D-ribonucleotide <=> Diphosphate + NAD+ (R00137, EC 2.7.7.18). Catalysed by nicotinate-nucleotide adenylyltransferase: nadD.
Deoxycytidine <=> Deoxyuridine. Deoxycytidine + H2O <=> Deoxyuridine + Ammonia (R02485, EC 3.5.4.5). Catalysed by cytidine deaminase: P3F81_12010.
Deoxyuridine <=> Uracil. Deoxyuridine + Orthophosphate <=> Uracil + 2-Deoxy-D-ribose 1-phosphate (R02484, EC 2.4.2.2). Catalysed by pyrimidine-nucleoside phosphorylase: P3F81_12015.
(R)-S-Lactoylglutathione <=> Methylglyoxal. (R)-S-Lactoylglutathione <=> Glutathione + Methylglyoxal (R02530, EC 4.4.1.5). Catalysed by lactoylglutathione lyase: P3F81_02630.
Mannitol <=> D-Mannitol 1-phosphate. Protein N(pi)-phospho-L-histidine + Mannitol <=> Protein histidine + D-Mannitol 1-phosphate (R02704, EC 2.7.1.197). Catalysed by mannitol PTS system EIICBA or EIICB component: P3F81_00825.
beta-D-Fructose 6-phosphate <=> alpha-D-Glucose 6-phosphate. alpha-D-Glucose 6-phosphate <=> beta-D-Fructose 6-phosphate (R02740, EC 5.3.1.9). Catalysed by glucose-6-phosphate isomerase: P3F81_01910.
2-Deoxy-D-ribose 1-phosphate <=> 2-Deoxy-D-ribose 5-phosphate (R02749, EC 5.4.2.7). Catalysed by phosphopentomutase: P3F81_06915.
2-Deoxy-D-ribose 5-phosphate <=> D-Glyceraldehyde 3-phosphate. 2-Deoxy-D-ribose 5-phosphate <=> D-Glyceraldehyde 3-phosphate + Acetaldehyde (R01066, EC 4.1.2.4). Catalysed by deoxyribose-phosphate aldolase: deoC (P3F81_12020).
2-Deoxy-D-ribose 5-phosphate <=> Deoxyribose. 2-Deoxy-D-ribose 5-phosphate + ADP <=> Deoxyribose + ATP (R02750, EC 2.7.1.15). Catalysed by ribokinase: rbsK.
3-Oxoacyl-[acyl-carrier protein] <=> (3R)-3-Hydroxyacyl-[acyl-carrier protein]. (3R)-3-Hydroxyacyl-[acyl-carrier protein] + NADP+ <=> 3-Oxoacyl-[acyl-carrier protein] + NADPH + H+ (R02767, EC 1.1.1.100). Catalysed by 3-oxoacyl-[acyl-carrier protein] reductase: fabG.
(3R)-3-Hydroxyacyl-[acyl-carrier protein] <=> trans-2,3-Dehydroacyl-[acyl-carrier protein]. (3R)-3-Hydroxyacyl-[acyl-carrier protein] <=> trans-2,3-Dehydroacyl-[acyl-carrier protein] + H2O (R10208, EC 4.2.1.59). Catalysed by 3-hydroxyacyl-[acyl-carrier-protein] dehydratase: fabZ.
UDP-N-acetylmuramoyl-L-alanine <=> UDP-N-acetylmuramoyl-L-alanyl-D-glutamate. ATP + UDP-N-acetylmuramoyl-L-alanine + D-Glutamate <=> ADP + Orthophosphate + UDP-N-acetylmuramoyl-L-alanyl-D-glutamate (R02783, EC 6.3.2.9). Catalysed by UDP-N-acetylmuramoylalanine--D-glutamate ligase: murD (P3F81_05055).
UDP-N-acetylmuramoyl-L-alanyl-gamma-D-glutamyl-L-lysine <=> UDPMurNAc(oyl-L-Ala-D-gamma-Glu-L-Lys-D-Ala-D-Ala). ATP + UDP-N-acetylmuramoyl-L-alanyl-gamma-D-glutamyl-L-lysine + D-Alanyl-D-alanine <=> ADP + Orthophosphate + UDPMurNAc(oyl-L-Ala-D-gamma-Glu-L-Lys-D-Ala-D-Ala) (R04573, EC 6.3.2.10). Catalysed by UDP-N-acetylmuramoyl-tripeptide--D-alanyl-D-alanine ligase: P3F81_05045.
UDPMurNAc(oyl-L-Ala-D-gamma-Glu-L-Lys-D-Ala-D-Ala) <=> MurAc(oyl-L-Ala-D-gamma-Glu-L-Lys-D-Ala-D-Ala)-diphospho-undecaprenol. UDPMurNAc(oyl-L-Ala-D-gamma-Glu-L-Lys-D-Ala-D-Ala) + di-trans,poly-cis-Undecaprenyl phosphate <=> UMP + MurAc(oyl-L-Ala-D-gamma-Glu-L-Lys-D-Ala-D-Ala)-diphospho-undecaprenol (R05629, EC 2.7.8.13). Catalysed by phospho-N-acetylmuramoyl-pentapeptide-transferase: mraY.
MurAc(oyl-L-Ala-D-gamma-Glu-L-Lys-D-Ala-D-Ala)-diphospho-undecaprenol <=> Undecaprenyl-diphospho-N-acetylmuramoyl-(N-acetylglucosamine)-L-alanyl-gamma-D-glutamyl-L-lysyl-D-alanyl-D-alanine. MurAc(oyl-L-Ala-D-gamma-Glu-L-Lys-D-Ala-D-Ala)-diphospho-undecaprenol + UDP-N-acetyl-alpha-D-glucosamine <=> Undecaprenyl-diphospho-N-acetylmuramoyl-(N-acetylglucosamine)-L-alanyl-gamma-D-glutamyl-L-lysyl-D-alanyl-D-alanine + UDP (R05662, EC 2.4.1.227). Catalysed by UDP-N-acetylglucosamine--N-acetylmuramyl-(pentapeptide) pyrophosphoryl-undecaprenol N-acetylglucosamine transferase: murG.
XTP <=> Xanthosine 5'-phosphate. XTP + H2O <=> Xanthosine 5'-phosphate + Diphosphate (R02720, EC 3.6.1.66). Catalysed by XTP/dITP diphosphohydrolase: P3F81_08885.
Pantetheine <=> Pantetheine 4'-phosphate. ATP + Pantetheine <=> ADP + Pantetheine 4'-phosphate (R02971, EC 2.7.1.33). Catalysed by type III pantothenate kinase: P3F81_08650.
3-Mercaptolactate <=> Mercaptopyruvate. 3-Mercaptolactate + NAD+ <=> Mercaptopyruvate + NADH + H+ (R03104, EC 1.1.1.27). Catalysed by L-lactate dehydrogenase: P3F81_10105.
UDP-N-acetylmuramoyl-L-alanine <=> UDP-N-acetylmuramate. ATP + UDP-N-acetylmuramate + L-Alanine <=> ADP + Orthophosphate + UDP-N-acetylmuramoyl-L-alanine (R03193, EC 6.3.2.8). Catalysed by UDP-N-acetylmuramate--alanine ligase: murC (P3F81_05070).
4-Trimethylammoniobutanal <=> 4-Trimethylammoniobutanoate. 4-Trimethylammoniobutanal + NAD+ + H2O <=> 4-Trimethylammoniobutanoate + NADH + H+ (R03283, EC 1.2.1.3). Catalysed by aldehyde dehydrogenase (NAD+): P3F81_04245.
2',3'-Cyclic AMP <=> 3'-AMP. 2',3'-Cyclic AMP + H2O <=> 3'-AMP (R03537, EC 3.1.4.16). Catalysed by 2',3'-cyclic-nucleotide 2'-phosphodiesterase: P3F81_07070.
2',3'-Cyclic UMP <=> 3'-UMP. 2',3'-Cyclic UMP + H2O <=> 3'-UMP (R03538, EC 3.1.4.16). Catalysed by 2',3'-cyclic-nucleotide 2'-phosphodiesterase: P3F81_07070.
Carbamate <=> Carbamoyl phosphate. ATP + Carbamate <=> ADP + Carbamoyl phosphate (R01395, EC 6.3.5.5). Catalysed by carbamoyl-phosphate synthase large subunit: carB; carbamoyl-phosphate synthase small subunit: carA.
D-Allose 6-phosphate <=> D-Allulose 6-phosphate (R09030, EC 5.3.1.6). Catalysed by ribose 5-phosphate isomerase B: rpiB.
Glutaminyl-tRNA <=> L-Glutamine. ATP + L-Glutamine + tRNA(Gln) <=> AMP + Diphosphate + Glutaminyl-tRNA (R03652, EC 6.1.1.18). Catalysed by glutaminyl-tRNA synthetase: P3F81_02995.
Phylloquinone <=> Phylloquinol. Phylloquinone + NADH + H+ <=> Phylloquinol + NAD+ (R03816, EC 1.6.5.2). Catalysed by NAD(P)H dehydrogenase (quinone): P3F81_07300.
Glutaminyl-tRNA <=> L-Glutamyl-tRNA(Gln). Glutaminyl-tRNA + L-Glutamate + Orthophosphate + ADP <=> L-Glutamyl-tRNA(Gln) + L-Glutamine + ATP + H2O (R03905, EC 6.3.5.7). Catalysed by aspartyl-tRNA(Asn)/glutamyl-tRNA(Gln) amidotransferase subunit A: gatA (P3F81_04035); aspartyl-tRNA(Asn)/glutamyl-tRNA(Gln) amidotransferase subunit B: gatB (P3F81_04040); aspartyl-tRNA(Asn)/glutamyl-tRNA(Gln) amidotransferase subunit C: gatC (P3F81_04030).
L-Glutamyl-tRNA(Gln) <=> L-Glutamate. ATP + L-Glutamate + tRNA(Gln) <=> AMP + Diphosphate + L-Glutamyl-tRNA(Gln) (R03651, EC 6.1.1.24). Catalysed by nondiscriminating glutamyl-tRNA synthetase: gltX.
2',3'-Cyclic CMP <=> 3'-CMP. 2',3'-Cyclic CMP + H2O <=> 3'-CMP (R03929, EC 3.1.4.16). Catalysed by 2',3'-cyclic-nucleotide 2'-phosphodiesterase: P3F81_07070.
5-Hydroxyindoleacetaldehyde <=> 5-Hydroxyindoleacetate. 5-Hydroxyindoleacetaldehyde + NAD+ + H2O <=> 5-Hydroxyindoleacetate + H+ + NADH (R04903, EC 1.2.1.3). Catalysed by aldehyde dehydrogenase (NAD+): P3F81_04245.
L-Selenocystathionine <=> Selenohomocysteine. L-Selenocystathionine + H2O <=> Selenohomocysteine + Ammonia + Pyruvate (R04941, EC 4.4.1.13). Catalysed by cysteine-S-conjugate beta-lyase: P3F81_01285, P3F81_01290.
Selenohomocysteine <=> L-Selenomethionine. Selenohomocysteine + 5-Methyltetrahydropteroyltri-L-glutamate <=> L-Selenomethionine + Tetrahydropteroyltri-L-glutamate (R09365, EC 2.1.1.13). Catalysed by 5-methyltetrahydrofolate--homocysteine methyltransferase: P3F81_12815.
L-Selenomethionine <=> Selenomethionyl-tRNA(Met). ATP + L-Selenomethionine + tRNA(Met) <=> AMP + Diphosphate + Selenomethionyl-tRNA(Met) (R04773, EC 6.1.1.10). Catalysed by methionyl-tRNA synthetase: metG (P3F81_00940).
2',3'-Cyclic GMP <=> Guanosine 3'-phosphate. 2',3'-Cyclic GMP + H2O <=> Guanosine 3'-phosphate (R05135, EC 3.1.4.16). Catalysed by 2',3'-cyclic-nucleotide 2'-phosphodiesterase: P3F81_07070.
trans-3-Chloroacrylic acid <=> trans-3-Chloroallyl aldehyde. trans-3-Chloroallyl aldehyde + H2O <=> trans-3-Chloroacrylic acid + 2 H+ (R05237, EC 1.2.1.3). Catalysed by aldehyde dehydrogenase (NAD+): P3F81_04245.
trans-3-Chloroallyl aldehyde <=> trans-3-Chloro-2-propene-1-ol. trans-3-Chloro-2-propene-1-ol + NAD+ <=> trans-3-Chloroallyl aldehyde + NADH + H+ (R05233, EC 1.1.1.1). Catalysed by alcohol dehydrogenase: P3F81_11700.
cis-3-Chloroacrylic acid <=> cis-3-Chloroallyl aldehyde. cis-3-Chloroallyl aldehyde + H2O <=> cis-3-Chloroacrylic acid + 2 H+ (R05238, EC 1.2.1.3). Catalysed by aldehyde dehydrogenase (NAD+): P3F81_04245.
cis-3-Chloroallyl aldehyde <=> cis-3-Chloro-2-propene-1-ol. cis-3-Chloro-2-propene-1-ol + NAD+ <=> cis-3-Chloroallyl aldehyde + NADH + H+ (R05234, EC 1.1.1.1). Catalysed by alcohol dehydrogenase: P3F81_11700.
Chloroacetic acid <=> Chloroacetaldehyde. Chloroacetaldehyde + NAD+ + H2O <=> Chloroacetic acid + NADH + H+ (R05286, EC 1.2.1.3). Catalysed by aldehyde dehydrogenase (NAD+): P3F81_04245.
Cobalt-precorrin 3 <=> Cobalt-precorrin 4. Cobalt-precorrin 3 + S-Adenosyl-L-methionine <=> Cobalt-precorrin 4 + S-Adenosyl-L-homocysteine (R05809, EC 2.1.1.131). Catalysed by precorrin-3B C17-methyltransferase / cobalt-factor III methyltransferase: cobJ.
D-Sorbitol <=> Sorbitol 6-phosphate. Protein N(pi)-phospho-L-histidine + D-Sorbitol <=> Protein histidine + Sorbitol 6-phosphate (R05820, EC 2.7.1.198). Catalysed by glucitol/sorbitol PTS system EIIA component: P3F81_11275.
(S)-2-Aminobutanoate <=> 2-Oxobutanoate. (S)-2-Aminobutanoate + 2-Oxoglutarate <=> 2-Oxobutanoate + L-Glutamate (R10991, EC 2.6.1.42). Catalysed by branched-chain amino acid aminotransferase: P3F81_08955.
H. pylori KDO2-lipid IVA <=> Stearoyl-KDO2-lipid IVA. Octadecanoyl-[acyl-carrier protein] + H. pylori KDO2-lipid IVA <=> Stearoyl-KDO2-lipid IVA + Acyl-carrier protein (R12193, EC 2.3.1.-). Catalysed by Kdo2-lipid IVA lauroyltransferase/acyltransferase: P3F81_01535.
Acyl-[acyl-carrier protein] <=> Acyl phosphate. Acyl-[acyl-carrier protein] + Orthophosphate <=> Acyl phosphate + Acyl-carrier protein (R12240, EC 2.3.1.274). Catalysed by phosphate acyltransferase: plsX (P3F81_06630).
Acyl-[acyl-carrier protein] + Malonyl-[acyl-carrier protein] <=> 3-Oxoacyl-[acyl-carrier protein] + CO2 + Acyl-carrier protein (R02768, EC 2.3.1.179). Catalysed by 3-oxoacyl-[acyl-carrier-protein] synthase II: fabF.

Other genes on the map
atpB (P3F81_01190): F-type H+-transporting ATPase subunit a [K02108]
atpF (P3F81_01200): F-type H+-transporting ATPase subunit b [K02109]
atpE (P3F81_01195): F-type H+-transporting ATPase subunit c [K02110]
atpA (P3F81_01210): F0F1 ATP synthase subunit alpha [K02111; EC 7.1.2.2, 7.2.2.1]
atpD (P3F81_01220): F0F1 ATP synthase subunit beta [K02112; EC 7.1.2.2, 7.2.2.1]
atpG (P3F81_01215): F-type H+-transporting ATPase subunit gamma [K02115]
nagB (P3F81_00360): glucosamine-6-phosphate deaminase [K02564; EC 3.5.99.6]
P3F81_01675: glycosyltransferase family 9 protein [K02841; EC 2.4.99.23]
P3F81_02650: NAD(P)/FAD-dependent oxidoreductase [K03885; EC 1.6.5.9]
P3F81_05555: penicillin-binding protein 1A [K05366; EC 2.4.99.28, 3.4.16.4]
mrdA (P3F81_03570): penicillin-binding protein 2 [K05515; EC 3.4.16.4]
P3F81_00835: D-alanyl-D-alanine carboxypeptidase [K07258; EC 3.4.16.4]
P3F81_06825: D-alanyl-D-alanine carboxypeptidase [K07258; EC 3.4.16.4]
P3F81_06910: D-alanyl-D-alanine carboxypeptidase [K07258; EC 3.4.16.4]
P3F81_11450: D-alanyl-D-alanine carboxypeptidase [K07258; EC 3.4.16.4]
P3F81_05035: penicillin-binding transpeptidase domain-containing protein [K08384]
P3F81_05450: penicillin-binding transpeptidase domain-containing protein [K08384]
P3F81_11735: penicillin-binding transpeptidase domain-containing protein [K08384]

Modules complete in this genome
Lysine biosynthesis, DAP dehydrogenase pathway, aspartate => lysine (M00526)
Lysine biosynthesis, DAP aminotransferase pathway, aspartate => lysine (M00527)
Valine/isoleucine biosynthesis, pyruvate => valine / 2-oxobutanoate => isoleucine (M00019)
Serine biosynthesis, glycerate-3P => serine (M00020)
Cysteine biosynthesis, serine => cysteine (M00021)
Phenylalanine biosynthesis, chorismate => phenylpyruvate => phenylalanine (M00024)
Tyrosine biosynthesis, chorismate => HPP => tyrosine (M00025)
Histidine biosynthesis, PRPP => histidine (M00026)
Ornithine biosynthesis, glutamate => ornithine (M00028)
Adenine ribonucleotide biosynthesis, IMP => ADP,ATP (M00049)
Guanine ribonucleotide biosynthesis, IMP => GDP,GTP (M00050)
Pyrimidine ribonucleotide biosynthesis, UMP => UDP/UTP,CDP/CTP (M00052)
beta-Oxidation, acyl-CoA synthesis (M00086)
CMP-KDO biosynthesis, ribulose-5P => CMP-KDO (M00063)
ADP-LDmanHep biosynthesis, sedoheptulose-7P => ADP-LDmanHep (M00064)
C1-unit interconversion, prokaryotes (M00140)
Citrate cycle, second carbon oxidation, 2-oxoglutarate => oxaloacetate (M00011)
Glycolysis, core module involving three-carbon compounds (M00002)
Gluconeogenesis, oxaloacetate => fructose-6P (M00003)
PRPP biosynthesis, ribose-5P => PRPP (M00005)
Glycolysis (Embden-Meyerhof pathway), glucose => pyruvate (M00001)
NAD biosynthesis, aspartate => quinolinate => NAD (M00115)
Proline biosynthesis, glutamate => proline (M00015)
Threonine biosynthesis, aspartate => homoserine => threonine (M00018)
Coenzyme A biosynthesis, pantothenate => CoA (M00120)
UDP-Glc biosynthesis, Glc => UDP-Glc (M00549)
Isoleucine biosynthesis, threonine => 2-oxobutanoate => isoleucine (M00570)
F-type ATPase, prokaryotes and chloroplasts (M00157)
Leucine biosynthesis, 2-oxoisovalerate => 2-oxoisocaproate (M00432)
Fatty acid biosynthesis, elongation (M00083)
Pyruvate oxidation, pyruvate => acetyl-CoA (M00307)
Phosphatidylethanolamine (PE) biosynthesis, PA => PS => PE (M00093)
Arginine biosynthesis, ornithine => arginine (M00844)
Heme biosynthesis, archaea, siroheme => heme (M00847)
dTDP-L-Rha biosynthesis, Glc-1P => dTDP-L-Rha (M00793)
UDP-GlcNAc biosynthesis, prokaryotes, Fru-6P => UDP-GlcNAc (M00909)
Pyridoxal phosphate biosynthesis, R5P + glyceraldehyde-3P + glutamine => pyridoxal-P (M00916)
Thiamine salvage pathway, HMP/HET => TMP (M00899)
UDP-MurNAc biosynthesis, Fru-6P => UDP-MurNAc (M00995)
GDP-L-Fuc biosynthesis, GDP-Man => GDP-L-Fuc (M01016)
PreQ1 biosynthesis, GTP => 7-Aminomethyl-7-deazaguanine (M00988)
GDP-D-Rha4N biosynthesis, Fru-6P => GDP-D-Rha4N (M01006)
GDP-Man biosynthesis, Man => GDP-Man (M01015)
GDP-Man biosynthesis, Fru-6P => GDP-Man (M01000)
